CoA synthesis in Escherichia coli P0299483 3
Subsystem of AGORA2 Escherichia coli P0299483 3, a genome-scale metabolic model of Escherichia coli P0299483 3, version 2.01. It holds 12 reactions and 10 genes.

1. 3-methyl-2-oxobutanoate hydroxymethyltransferase, EC 2.1.2.11
   3-methyl-2-oxobutanoate + H2O + 5,10-Methylenetetrahydrofolate => 2-Dehydropantoate + 5,6,7,8-Tetrahydrofolate  (cytosol)
   Genes: 1125650.3.408.peg

2. 2-dehydropantoate 2-reductase, EC 1.1.1.169
   2-Dehydropantoate + H+ + NADPH => NADP+ + (R)-Pantoate  (cytosol)
   Genes: 1125650.3.709.peg

3. pantothenate synthase, EC 6.3.2.1
   beta-alanine + ATP + (R)-Pantoate => AMP + H+ + (R)-Pantothenate + Diphosphate  (cytosol)
   Genes: 1125650.3.407.peg

4. Pantothenate Kinase, EC 2.7.1.33
   ATP + (R)-Pantothenate => D-4-Phosphopantothenate + ADP + H+  (cytosol)
   Genes: 1125650.3.4259_7.peg

5. Phosphopantothenate-Cysteine Ligase, EC 6.3.2.-, 6.3.2.5
   D-4-Phosphopantothenate + ATP + L-cysteine => N-((R)-4-Phosphopantothenoyl)-L-cysteine + AMP + H+ + Diphosphate  (cytosol)
   Genes: ECP02994833_RS04000

6. Phosphopantothenoylcysteine Decarboxylase, EC 4.1.1.36
   N-((R)-4-Phosphopantothenoyl)-L-cysteine + H+ => CO2 + Pantetheine 4-phosphate  (cytosol)
   Genes: 1125650.3.4129.peg

7. Phosphopantetheine Adenylyltransferase (Ec 2.7.7.3)
   ATP + H+ + Pantetheine 4-phosphate => Dephospho-CoA + Diphosphate  (cytosol)
   Genes: 1125650.3.4124_15.peg

8. Dephospho Coenzyme A Kinase, EC 2.7.1.24
   ATP + Dephospho-CoA => ADP + CoA + H+  (cytosol)
   Genes: 1125650.3.362_12.peg

9. ATP:Pantothenate 4-Phosphotransferase, EC 2.7.1.33
   ATP + pantetheine <=> ADP + H+ + Pantetheine 4-phosphate  (cytosol)
   Genes: 1125650.3.4259_7.peg

10. (R)-4-Phosphopantothenate:L-Cysteine Ligase Ec:6.3.2.5
   D-4-Phosphopantothenate + CTP + L-cysteine => N-((R)-4-Phosphopantothenoyl)-L-cysteine + CMP + H+ + Diphosphate  (cytosol)
   Genes: 1125650.3.4129.peg

11. acyl-carrier protein synthase, EC 2.7.8.7
   apoprotein + CoA => acyl carrier protein + H+ + adenosine 3,5-bismonophosphate(4-)  (cytosol)
   Genes: ECP02994833_RS09360

12. [acyl-carrier-protein] phosphodiesterase, EC 3.1.4.14
   acyl carrier protein + H2O => apoprotein + H+ + Pantetheine 4-phosphate  (cytosol)
   Genes: ECP02994833_RS20070

Genes: ECP02994833_RS09360, ECP02994833_RS20070, 1125650.3.362_12.peg, 1125650.3.709.peg, 1125650.3.408.peg, 1125650.3.407.peg, 1125650.3.4259_7.peg, 1125650.3.4129.peg, ECP02994833_RS04000, 1125650.3.4124_15.peg